A KEGG organism pathway
Organism: Verrucosispora sp. TAA-831 (Prokaryotes > Bacteria > Actinomycetota > Micromonospora)
Derived from the reference map by orthology, which does not show that the pathway is active here.
Only part of this genome's gene assignments is listed here.

[Reaction sequence 1 (genes listed for only part of it)]
1) Sulfate => Adenylyl sulfate. ATP + Sulfate <=> Diphosphate + Adenylyl sulfate (R00529, EC 2.7.7.4). Catalysed by bifunctional enzyme CysN/CysC: cysN (ACQVFL_03875); sulfate adenylyltransferase subunit 2: cysD (ACQVFL_03870); sulfate adenylyltransferase: cysC (ACQVFL_25830).
2) Adenylyl sulfate => 3'-Phosphoadenylyl sulfate. ATP + Adenylyl sulfate <=> ADP + 3'-Phosphoadenylyl sulfate (R00509, EC 2.7.1.25). Catalysed by bifunctional enzyme CysN/CysC: cysN.
3) 3'-Phosphoadenylyl sulfate => Sulfite. Reaction R02021.
4) Sulfite => Hydrogen sulfide. Reaction R00858 or R00859.

[Further reactions]
Hydrogen sulfide => L-Cysteine. O-Acetyl-L-serine + Hydrogen sulfide <=> L-Cysteine + Acetate (R00897, EC 2.5.1.47). Catalysed by cysteine synthase: ACQVFL_00975.

The pathway described above: Sulfur cycle - Verrucosispora sp. TAA-831
KEGG pathway vet01320
Class: Pathway map

[Modules complete in this genome]
Assimilatory sulfate reduction, sulfate => H2S (M00176)
